39496.16 (emmamglass/ProbioticsAndWomensHealth): Valine, leucine and isoleucine biosynthesis
Organism: Eubacterium ventriosum
16 reactions and 8 genes.
The model file names no subsystems; reactions are grouped by the subsystem or pathway that their identifiers have in BiGG, VMH, KEGG or MetaCyc, so a group may be only a fragment of its pathway.
The model names genes by KEGG entries, such as eel:EUBELI_00763. These are probably homologs, not this organism's own genes.

1. (S)-2-acetolactate pyruvate-lyase (carboxylating), EC 2.2.1.6, 4.1.3.18
   2 Pyruvate + H+ → CO2 + (2S)-2-hydroxy-2-methyl-3-oxobutanoate  (cytosol)
   Genes: eel:EUBELI_00763 or rum:CK1_30980

2. (R)-2,3-Dihydroxy-3-methylbutanoate:NADP+ oxidoreductase (isomerizing), EC 1.1.1.86
   NADPH + H+ + (2S)-2-hydroxy-2-methyl-3-oxobutanoate ⇌ (2R)-2,3-dihydroxy-3-methylbutanoate + NADP  (cytosol)
   Genes: coo:CCU_26950

3. (R)-2,3-Dihydroxy-3-methylbutanoate hydro-lyase, EC 4.2.1.9
   (2R)-2,3-dihydroxy-3-methylbutanoate → H2O + 3-Methyl-2-oxobutanoate  (cytosol)
   Genes: rix:RO1_05280

4. 2-Isopropylmalate Synthase, EC 2.3.3.13, 4.1.3.12
   H2O + Acetyl-CoA + 3-Methyl-2-oxobutanoate → CoA + H+ + 2-Isopropylmalate  (cytosol)
   Genes: puf:UFO1_2312

5. Isopropylmalate Isomerase, EC 4.2.1.33
   2-Isopropylmalate ⇌ H2O + 2-Isopropylmaleate  (cytosol)
   Genes: blau:DQQ01_08105 or anr:Ana3638_20030

6. Isopropylmalate Isomerase, EC 4.2.1.33
   3-Isopropylmalate ⇌ 2-Isopropylmaleate + H2O  (cytosol)
   Genes: blau:DQQ01_08105 or anr:Ana3638_20030

7. (S)-2-Acetolactate methylmutase, EC 1.1.1.86, 5.4.99.3
   (2S)-2-hydroxy-2-methyl-3-oxobutanoate ⇌ 2-Oxo-3-hydroxyisovalerate  (cytosol)
   Genes: coo:CCU_26950

8. (R)-2,3-Dihydroxy-3-methylbutanoate:NADP+ oxidoreductase, EC 1.1.1.86
   NADP + 2,3-Dihydroxy-isovalerate ⇌ NADPH + H+ + 2-Oxo-3-hydroxyisovalerate  (cytosol)
   Genes: coo:CCU_26950

9. (2R,3S)-3-isopropylmalate:NAD+ oxidoreductase, EC 1.1.1.85
   3-Isopropylmalate + NAD ⇌ 2-isopropyl-3-oxosuccinate + NADH + H+  (cytosol)
   Genes: cso:CLS_14060

10. (R)-2,3-Dihydroxy-3-methylpentanoate:NADP+ oxidoreductase, EC 1.1.1.86
   2,3-Dihydroxy-3-methylvalerate + NADP ⇌ NADPH + H+ + (R)-3-Hydroxy-3-methyl-2-oxopentanoate  (cytosol)
   Genes: coo:CCU_26950

11. (S)-2-Aceto-2-hydroxybutanoate:NADP+ oxidoreductase (isomerizing), EC 1.1.1.86, 5.4.99.3
   2-Aceto-2-hydroxybutanoate ⇌ (R)-3-Hydroxy-3-methyl-2-oxopentanoate  (cytosol)
   Genes: coo:CCU_26950

12. (R)-2-Methylmalate Hydro-Lyase, EC 4.2.1.35
   D-Citramalate ⇌ H2O + Citraconate  (cytosol)
   Genes: blau:DQQ01_08105 or anr:Ana3638_20030

13. 2-methylmaleate hydratase
   Citraconate + H2O ⇌ D-erythro-3-Methylmalate  (cytosol)
   Genes: blau:DQQ01_08105 or anr:Ana3638_20030

14. (2R,3S)-3-methylmalate:NAD+ oxidoreductase, EC 1.1.1.85
   D-erythro-3-Methylmalate + NAD → NADH + CO2 + 2-Oxobutyrate  (cytosol)
   Genes: cso:CLS_14060

15. Acetolactate Synthase, EC 2.2.1.6
   Pyruvate + H+ + 2-Oxobutyrate ⇌ CO2 + 2-Aceto-2-hydroxybutanoate  (cytosol)
   Genes: eel:EUBELI_00763 or rum:CK1_30980

16. Dihydroxy-Acid Dehydratase, EC 4.2.1.9
   2,3-Dihydroxy-3-methylvalerate → H2O + 3MOP  (cytosol)
   Genes: rix:RO1_05280

Genes: eel:EUBELI_00763, rum:CK1_30980, cso:CLS_14060, coo:CCU_26950, blau:DQQ01_08105, anr:Ana3638_20030, rix:RO1_05280, puf:UFO1_2312